One subsystem of filtered-Reactions.tbl (DriesClose/Validation-PaRMMoSaHN), a genome-scale metabolic model of an organism or community that the file does not name: 6 reactions and 6 genes.

1. D-mannonate hydro-lyase, EC 4.2.1.8
   D-Mannonate => H2O + 2-keto-3-deoxygluconate  (cytosol)
   Genes: BPNJPA_06310 or BPNJPA_12420 or BPNJPA_12425

2. ATP:2-dehydro-3-deoxy-D-gluconate 6-phosphotransferase, EC 2.7.1.178, 2.7.1.45
   ATP + 2-keto-3-deoxygluconate => H+ + ADP + 2-Keto-3-deoxy-6-phosphogluconate  (cytosol)
   Genes: BPNJPA_12330

3. 2-dehydro-3-deoxy-D-gluconate-6-phosphate D-glyceraldehyde-3-phosphate-lyase, EC 4.1.2.55, 4.1.2.14
   2-Keto-3-deoxy-6-phosphogluconate <=> Pyruvate + Glyceraldehyde3-phosphate  (cytosol)
   Genes: BPNJPA_12335

4. 2-dehydro-3-deoxy-D-galactonate-6-phosphate D-glyceraldehyde-3-phosphate-lyase (pyruvate-forming), EC 4.1.2.55, 4.1.2.14
   2-Dehydro-3-deoxy-D-galactonate 6-phosphate <=> Pyruvate + Glyceraldehyde3-phosphate  (cytosol)
   Genes: BPNJPA_12335

5. D-4-Hydroxy-2-oxoglutarate glyoxylate-lyase, EC 4.1.1.112, 4.1.1.3, 7.2.4.2
   (2R)-2-hydroxy-4-oxopentanedioate <=> Pyruvate + Glyoxalate  (cytosol)
   Genes: BPNJPA_07125 or BPNJPA_12335

6. ATP:2-dehydro-3-deoxy-D-gluconate 6-phosphotransferase, EC 2.7.1.178, 2.7.1.45
   ATP + 2-keto-3-deoxygluconate => H+ + ADP + 2-Dehydro-3-deoxy-D-galactonate 6-phosphate  (cytosol)
   Genes: BPNJPA_12330

Genes: BPNJPA_12335, BPNJPA_12330, BPNJPA_06310, BPNJPA_12420, BPNJPA_12425, BPNJPA_07125

Subsystem: D-fructuronate degradation